alpha-Linolenic acid metabolism in Citrobacter koseri ATCC BAA-895
Subsystem of 290338.8 (emmamglass/ProbioticsAndWomensHealth), a genome-scale metabolic model of Citrobacter koseri ATCC BAA-895. It holds 3 reactions and 2 genes.
The model file names no subsystems; reactions are grouped by the subsystem or pathway that their identifiers have in BiGG, VMH, KEGG or MetaCyc, so a group may be only a fragment of its pathway.
Gene identifiers with a prefix, such as cko:CKO_00448, appear to be sequence matches in KEGG and can belong to other species.

1. rxn07689 (rxn07689_c), EC 2.3.1.16
   (+)-7-Isojasmonic acid CoA + Acetyl-CoA ⇌ 3-Oxo-OPC4-CoA + CoA  (cytosol)
   Genes: cko:CKO_00448 or cko:CKO_00187

2. rxn07681 (rxn07681_c), EC 2.3.1.16
   OPC6-CoA + Acetyl-CoA ⇌ 3-Oxo-OPC8-CoA + CoA  (cytosol)
   Genes: cko:CKO_00448 or cko:CKO_00187

3. rxn07685 (rxn07685_c), EC 2.3.1.16
   OPC4-CoA + Acetyl-CoA ⇌ 3-Oxo-OPC6-CoA + CoA  (cytosol)
   Genes: cko:CKO_00448 or cko:CKO_00187

Genes: cko:CKO_00448, cko:CKO_00187